One subsystem of NT5074 (franciscozorrilla/melanie_screen_GEMs), a genome-scale metabolic model of an organism or community that the file does not name: 4 reactions and 1 gene.
The model file names no subsystems; reactions are grouped by the subsystem or pathway that their identifiers have in BiGG, VMH, KEGG or MetaCyc, so a group may be only a fragment of its pathway.

reaction | equation | compartment | EC | gene rule | PMID
4 carboxy 2 hydroxymuconate 6 semialdehyde dehydrogenase | H2O + NAD+ + 2-Hydroxy-5-carboxymethylmuconate-Semialdehyde => 2 H+ + NADH + 5-Carboxymethyl-2-hydroxymuconate | cytosol | 1.2.1.60 | - | -
5 carboxymethyl 2 hydroxymuconate delta isomerase | 5-Carboxymethyl-2-hydroxymuconate => 5-Carboxy-2-oxohept-3-enedioate | cytosol | 5.3.3.10 | - | -
2-hydroxyhepta-2,4-diene-1,7-dioate isomerase | 2-Hydroxyhepta-2-4-dienedioate <=> 2-Oxohept-3-ene-1,7-dioate | cytosol | - | NZ_CP050956_1_1047 | -
2-oxo-hept-3-ene-1,7-dioate hydratase | H2O + 2-Oxohept-3-ene-1,7-dioate => 2,4-Dihydroxyhept-2-enedioate | cytosol | 4.2.1.- | - | -

Subsystem: Tyrosine metabolism